One carbon pool by folate in [Bacillus] selenitireducens MLS10
Subsystem of KBase model GCF_000093085.1, a genome-scale metabolic model of [Bacillus] selenitireducens MLS10. It holds 7 reactions and 5 genes.
The model file names no subsystems; reactions are grouped by the subsystem or pathway that their identifiers have in BiGG, VMH, KEGG or MetaCyc, so a group may be only a fragment of its pathway.

1. 5,10-methylenetetrahydrofolate:NADP+ oxidoreductase, EC 1.5.1.5
   NADP + 5-10-Methylenetetrahydrofolate ⇌ NADPH + 5-10-Methenyltetrahydrofolate  (cytosol)
   Genes: BSEL_RS11550
   KEGG R01220

2. 5,10-Methenyltetrahydrofolate 5-hydrolase(decyclizing), EC 3.5.4.9
   H2O + 5-10-Methenyltetrahydrofolate ⇌ H+ + 10-Formyltetrahydrofolate  (cytosol)
   Genes: BSEL_RS10985 or BSEL_RS11550
   KEGG R01655

3. Formate:tetrahydrofolate ligase (ADP-forming), EC 6.3.4.3
   ATP + Formate + Tetrahydrofolate ⇌ ADP + Phosphate + 10-Formyltetrahydrofolate  (cytosol)
   Genes: BSEL_RS10985
   KEGG R00943

4. 5-Formyltetrahydrofolate cyclo-ligase (ADP-forming), EC 6.3.3.2
   ATP + 5-Formyltetrahydrofolate → ADP + Phosphate + 5-10-Methenyltetrahydrofolate  (cytosol)
   Genes: BSEL_RS11770
   KEGG R02301

5. 5,6,7,8-Tetrahydrofolate:NADP+ oxidoreductase, EC 1.5.1.3
   NADP + Tetrahydrofolate ⇌ NADPH + H+ + Dihydrofolate  (cytosol)
   Genes: BSEL_RS05975 and BSEL_RS01615
   KEGG R00939

6. Dihydrofolate:NADP+ oxidoreductase, EC 1.5.1.3
   NADP + Dihydrofolate ⇌ NADPH + H+ + Folate  (cytosol)
   Genes: BSEL_RS05975 and BSEL_RS01615
   KEGG R02236

7. 5-methyltetrahydrofolate:NAD+ oxidoreductase, EC 1.5.1.20
   NADH + H+ + 5-10-Methylenetetrahydrofolate → NAD + 5-Methyltetrahydrofolate  (cytosol)
   KEGG R07168